ModelinRefCondition_4hpro_LT (SystemsBioinformatics/cbmpy): Riboflavin metabolism
Organism: an organism or community that the file does not name
3 reactions.
The model file names no subsystems; reactions are grouped by the subsystem or pathway that their identifiers have in BiGG, VMH, KEGG or MetaCyc, so a group may be only a fragment of its pathway.

reaction | equation | compartment | EC | gene rule | PMID
acid phosphatase (FMN) | H2O + FMN => Phosphate + Riboflavin | cytosol | 3.1.3.102, 3.1.3.2 | - | -
GTP cyclohydrolase II | 3 H2O + GTP => 2 H+ + Diphosphate + Formate + 2,5-Diamino-6-hydroxy-4-(5'-phosphoribosylamino)-pyrimidine | cytosol | - | - | -
diaminohydroxyphosphoribosylaminopyrimidine deaminase | H+ + H2O + 2,5-Diamino-6-hydroxy-4-(5'-phosphoribosylamino)-pyrimidine => Ammonium + 5-Amino-6-(5'-phosphoribosylamino)uracil | cytosol | - | - | -